A KEGG organism pathway
Organism: Pseudomonas aeruginosa NCGM 1900 (Prokaryotes > Bacteria > other Gammaproteobacteria > Pseudomonas) (part 1 of 3)
Projected from a reference pathway through KEGG orthologs, so not all of it need apply to this organism.

Reaction sequence 1:
1) Benzoate <=> (1R,6S)-1,6-Dihydroxycyclohexa-2,4-diene-1-carboxylate. Benzoate + NADH + H+ + Oxygen <=> (1R,6S)-1,6-Dihydroxycyclohexa-2,4-diene-1-carboxylate + NAD+ (R05621, EC 1.14.12.10). Catalysed by benzoate/toluate 1,2-dioxygenase subunit alpha: xylX (NCGM1900_4009); benzoate/toluate 1,2-dioxygenase subunit beta: xylY (NCGM1900_4010); benzoate/toluate 1,2-dioxygenase reductase component: xylZ (NCGM1900_4011).
2) (1R,6S)-1,6-Dihydroxycyclohexa-2,4-diene-1-carboxylate <=> Catechol. (1R,6S)-1,6-Dihydroxycyclohexa-2,4-diene-1-carboxylate + NAD+ <=> Catechol + NADH + CO2 + H+ (R00813, EC 1.3.1.25). Catalysed by dihydroxycyclohexadiene carboxylate dehydrogenase: benD (NCGM1900_4012).
3) New starting compound: Toluate <=> cis-1,2-Dihydroxy-4-methylcyclohexa-3,5-diene-1-carboxylate. Toluate + Oxygen + NADH + H+ <=> cis-1,2-Dihydroxy-4-methylcyclohexa-3,5-diene-1-carboxylate + NAD+ (R05290, EC 1.14.12.-). Catalysed by benzoate/toluate 1,2-dioxygenase subunit alpha: xylX; benzoate/toluate 1,2-dioxygenase subunit beta: xylY; benzoate/toluate 1,2-dioxygenase reductase component: xylZ.
4) cis-1,2-Dihydroxy-4-methylcyclohexa-3,5-diene-1-carboxylate <=> 4-Methylcatechol. cis-1,2-Dihydroxy-4-methylcyclohexa-3,5-diene-1-carboxylate + NAD+ <=> 4-Methylcatechol + CO2 + NADH + H+ (R05292, EC 1.3.1.67). Catalysed by dihydroxycyclohexadiene carboxylate dehydrogenase: benD.
5) New starting compound: o-Toluate <=> 1,2-Dihydroxy-6-methylcyclohexa-3,5-dienecarboxylate. o-Toluate + Oxygen + NADH + H+ <=> 1,2-Dihydroxy-6-methylcyclohexa-3,5-dienecarboxylate + NAD+ (R05428, EC 1.14.12.-). Catalysed by benzoate/toluate 1,2-dioxygenase subunit alpha: xylX; benzoate/toluate 1,2-dioxygenase subunit beta: xylY; benzoate/toluate 1,2-dioxygenase reductase component: xylZ.
6) 1,2-Dihydroxy-6-methylcyclohexa-3,5-dienecarboxylate <=> 2,3-Dihydroxytoluene. 1,2-Dihydroxy-6-methylcyclohexa-3,5-dienecarboxylate + NAD+ <=> 2,3-Dihydroxytoluene + NADH + CO2 + H+ (R05314, EC 1.3.1.68). Catalysed by dihydroxycyclohexadiene carboxylate dehydrogenase: benD.
7) New starting compound: m-Methylbenzoate <=> 1,6-Dihydroxy-5-methylcyclohexa-2,4-dienecarboxylate. m-Methylbenzoate + NADH + Oxygen + H+ <=> 1,6-Dihydroxy-5-methylcyclohexa-2,4-dienecarboxylate + NAD+ (R05665, EC 1.14.12.-). Catalysed by benzoate/toluate 1,2-dioxygenase subunit alpha: xylX; benzoate/toluate 1,2-dioxygenase subunit beta: xylY; benzoate/toluate 1,2-dioxygenase reductase component: xylZ.
8) 1,6-Dihydroxy-5-methylcyclohexa-2,4-dienecarboxylate <=> 2,3-Dihydroxytoluene. 1,6-Dihydroxy-5-methylcyclohexa-2,4-dienecarboxylate + NAD+ <=> 2,3-Dihydroxytoluene + CO2 + NADH + H+ (R05309, EC 1.3.1.-). Catalysed by dihydroxycyclohexadiene carboxylate dehydrogenase: benD.

Reaction sequence 2 (genes listed for only part of it):
1) Oxaloacetate + Propanoyl-CoA <=> 2-Methylcitrate. 2-Methylcitrate + CoA <=> Propanoyl-CoA + Oxaloacetate + H2O (R00931, EC 2.3.3.5). Catalysed by 2-methylcitrate synthase: prpC (NCGM1900_1981).
2) 2-Methylcitrate <=> 2-Methyl-trans-aconitate. 2-Methylcitrate <=> 2-Methyl-trans-aconitate + H2O (R11263, EC 4.2.1.117). Catalysed by 2-methylcitrate dehydratase (2-methyl-trans-aconitate forming): NCGM1900_1982.
3) 2-Methyl-trans-aconitate <=> (Z)-But-2-ene-1,2,3-tricarboxylate. Reaction R11264. No gene is listed for this step.
- Alternative to steps 2-3: 2-Methylcitrate <=> (Z)-But-2-ene-1,2,3-tricarboxylate. 2-Methylcitrate <=> (Z)-But-2-ene-1,2,3-tricarboxylate + H2O (R04424, EC 4.2.1.79). Catalysed by 2-methylcitrate dehydratase: prpD (NCGM1900_1984).
4) (Z)-But-2-ene-1,2,3-tricarboxylate <=> (2S,3R)-3-Hydroxybutane-1,2,3-tricarboxylate. (2S,3R)-3-Hydroxybutane-1,2,3-tricarboxylate <=> (Z)-But-2-ene-1,2,3-tricarboxylate + H2O (R04425, EC 4.2.1.99). Catalysed by aconitate hydratase 2 / 2-methylisocitrate dehydratase: acnB (NCGM1900_4775); aconitate hydratase A / 2-methylisocitrate dehydratase: acnA (NCGM1900_5016).
5) (2S,3R)-3-Hydroxybutane-1,2,3-tricarboxylate <=> Succinate. (2S,3R)-3-Hydroxybutane-1,2,3-tricarboxylate <=> Pyruvate + Succinate (R00409, EC 4.1.3.30). Catalysed by isocitrate/methylisocitrate lyase: aceA (NCGM1900_3879); methylisocitrate lyase: prpB (NCGM1900_1980).
6) Succinate <=> Fumarate. Quinone + Succinate <=> Hydroquinone + Fumarate (R02164, EC 1.3.5.1). Catalysed by succinate dehydrogenase flavoprotein subunit: sdhA (NCGM1900_4992); succinate dehydrogenase iron-sulfur subunit: sdhB (NCGM1900_4991); succinate dehydrogenase cytochrome b subunit: sdhC (NCGM1900_4994); succinate dehydrogenase membrane anchor subunit: sdhD (NCGM1900_4993).
7) Fumarate <=> (S)-Malate. (S)-Malate <=> Fumarate + H2O (R01082, EC 4.2.1.2). Catalysed by fumarate hydratase, class I: fumA (NCGM1900_2161); fumarate hydratase, class II: fumC2 (NCGM1900_1872), fumC (NCGM1900_2301).
8) (S)-Malate <=> Oxaloacetate. (S)-Malate + Quinone <=> Oxaloacetate + Hydroquinone (R00361, EC 1.1.5.4). Catalysed by malate dehydrogenase (quinone): mqoB (NCGM1900_2488), mqoA (NCGM1900_2818).

Reaction sequence 3:
1) D-Fructose 6-phosphate + D-Glyceraldehyde 3-phosphate <=> D-Erythrose 4-phosphate + D-Xylulose 5-phosphate (R01067, EC 2.2.1.1). Catalysed by transketolase: tktA (NCGM1900_0561).
2) D-Erythrose 4-phosphate + D-Fructose 6-phosphate <=> Sedoheptulose 7-phosphate + D-Glyceraldehyde 3-phosphate. Sedoheptulose 7-phosphate + D-Glyceraldehyde 3-phosphate <=> D-Erythrose 4-phosphate + D-Fructose 6-phosphate (R08575, EC 2.2.1.2). Catalysed by transaldolase: tal (NCGM1900_3618).
3) Sedoheptulose 7-phosphate + D-Glyceraldehyde 3-phosphate <=> D-Ribose 5-phosphate + D-Xylulose 5-phosphate (R01641, EC 2.2.1.1). Catalysed by transketolase: tktA.
4) D-Xylulose 5-phosphate <=> D-Ribulose 5-phosphate. D-Ribulose 5-phosphate <=> D-Xylulose 5-phosphate (R01529, EC 5.1.3.1). Catalysed by ribulose-phosphate 3-epimerase: rpe (NCGM1900_0623).
5) D-Ribulose 5-phosphate <=> D-Ribose 5-phosphate. D-Ribose 5-phosphate <=> D-Ribulose 5-phosphate (R01056, EC 5.3.1.6). Catalysed by ribose 5-phosphate isomerase A: rpiA (NCGM1900_0331).

Reaction sequence 4:
1) Nitrate <=> Nitrite. Nitrite + Acceptor + H2O <=> Nitrate + Reduced acceptor (R00798, EC 1.7.99.-). Catalysed by nitrate reductase / nitrite oxidoreductase, alpha subunit: narG (NCGM1900_1100); nitrate reductase / nitrite oxidoreductase, beta subunit: narH (NCGM1900_1101); assimilatory nitrate reductase catalytic subunit: nasA (NCGM1900_4784); nitrate reductase gamma subunit: narI (NCGM1900_1103); nitrate reductase (cytochrome): napA (NCGM1900_1419); nitrate reductase (cytochrome), electron transfer subunit: napB (NCGM1900_1420).
- Alternative to step 1: Nitrate => Nitrite. 2 Ferrocytochrome + Nitrate <=> 2 Ferricytochrome + Nitrite + H2O (R03071, EC 1.9.6.1). Catalysed by nitrate reductase (cytochrome): napA.
2) Nitrite <=> Nitric oxide. Nitric oxide + H2O + Ferricytochrome c <=> Nitrite + Ferrocytochrome c + H+ (R00783, EC 1.7.2.1). Catalysed by nitrite reductase (NO-forming) / hydroxylamine reductase: nirS (NCGM1900_0530). Alternatively: Nitric oxide + H2O + Oxidized azurin <=> Nitrite + Reduced azurin + H+ (R00785, EC 1.7.2.1). Catalysed by nitrite reductase (NO-forming) / hydroxylamine reductase: nirS.
3) Nitric oxide <=> Nitrous oxide. 2 Nitric oxide + 2 Ferrocytochrome c + 2 H+ <=> Nitrous oxide + 2 Ferricytochrome c + H2O (R00294, EC 1.7.2.5). Catalysed by nitric oxide reductase subunit C: norC (NCGM1900_0534); nitric oxide reductase subunit B: norB (NCGM1900_0535).
4) Nitrous oxide <=> Nitrogen. Nitrogen + 2 Ferricytochrome c + H2O <=> Nitrous oxide + 2 Ferrocytochrome c + 2 H+ (R02804, EC 1.7.2.4). Catalysed by nitrous-oxide reductase: nosZ (NCGM1900_2880).

Reaction sequence 5:
1) 3,4-Dihydroxyphenylacetate <=> 2-Hydroxy-5-carboxymethylmuconate semialdehyde. 3,4-Dihydroxyphenylacetate + Oxygen <=> 2-Hydroxy-5-carboxymethylmuconate semialdehyde (R03303, EC 1.13.11.15). Catalysed by 3,4-dihydroxyphenylacetate 2,3-dioxygenase: hpcB (NCGM1900_0836).
2) 2-Hydroxy-5-carboxymethylmuconate semialdehyde <=> 5-Carboxymethyl-2-hydroxymuconate. 2-Hydroxy-5-carboxymethylmuconate semialdehyde + NAD+ + H2O <=> 5-Carboxymethyl-2-hydroxymuconate + NADH + H+ (R04418, EC 1.2.1.60). Catalysed by 5-carboxymethyl-2-hydroxymuconic-semialdehyde dehydrogenase: hpcC (NCGM1900_0837).
3) 5-Carboxymethyl-2-hydroxymuconate <=> 5-Carboxy-2-oxohept-3-enedioate (R04379, EC 5.3.3.10). Catalysed by 5-carboxymethyl-2-hydroxymuconate isomerase: hpcD (NCGM1900_0835), NCGM1900_4522.
4) 5-Carboxy-2-oxohept-3-enedioate <=> 2-Hydroxyhepta-2,4-dienedioate. 5-Carboxy-2-oxohept-3-enedioate <=> 2-Hydroxyhepta-2,4-dienedioate + CO2 (R04380, EC 4.1.1.68). Catalysed by 5-oxopent-3-ene-1,2,5-tricarboxylate decarboxylase / 2-hydroxyhepta-2,4-diene-1,7-dioate isomerase: hpaG2 (NCGM1900_0838), hpaG1 (NCGM1900_0839).
5) 2-Hydroxyhepta-2,4-dienedioate <=> 2-Oxohept-3-enedioate. 2-Oxohept-3-enedioate <=> 2-Hydroxyhepta-2,4-dienedioate (R04134, EC 5.3.3.-). Catalysed by 5-oxopent-3-ene-1,2,5-tricarboxylate decarboxylase / 2-hydroxyhepta-2,4-diene-1,7-dioate isomerase: hpaG2, hpaG1.

Reaction sequence 6:
1) beta-D-Glucose 6-phosphate <=> D-Glucono-1,5-lactone 6-phosphate. beta-D-Glucose 6-phosphate + NADP+ <=> D-Glucono-1,5-lactone 6-phosphate + NADPH + H+ (R02736, EC 1.1.1.363, 1.1.1.49). Catalysed by glucose-6-phosphate 1-dehydrogenase: zwf (NCGM1900_3119), zwf (NCGM1900_6293).
2) D-Glucono-1,5-lactone 6-phosphate <=> 6-Phospho-D-gluconate. D-Glucono-1,5-lactone 6-phosphate + H2O <=> 6-Phospho-D-gluconate (R02035, EC 3.1.1.31). Catalysed by 6-phosphogluconolactonase: pgl (NCGM1900_3120); 6-phosphogluconolactonase: NCGM1900_0755.
3) 6-Phospho-D-gluconate <=> 2-Dehydro-3-deoxy-6-phospho-D-gluconate. 6-Phospho-D-gluconate <=> 2-Dehydro-3-deoxy-6-phospho-D-gluconate + H2O (R02036, EC 4.2.1.12). Catalysed by phosphogluconate dehydratase: edd (NCGM1900_3105).
4) 2-Dehydro-3-deoxy-6-phospho-D-gluconate <=> D-Glyceraldehyde 3-phosphate + Pyruvate (R05605, EC 4.1.2.14). Catalysed by 2-dehydro-3-deoxyphosphogluconate aldolase / (4S)-4-hydroxy-2-oxoglutarate aldolase: edaA (NCGM1900_3121), kdgA (NCGM1900_3168).

Reaction sequence 7:
1) Sulfate <=> Adenylyl sulfate. ATP + Sulfate <=> Diphosphate + Adenylyl sulfate (R00529, EC 2.7.7.4). Catalysed by bifunctional enzyme CysN/CysC: cysN (NCGM1900_2272); sulfate adenylyltransferase subunit 2: cysD (NCGM1900_2273).
2) Adenylyl sulfate <=> 3'-Phosphoadenylyl sulfate. ATP + Adenylyl sulfate <=> ADP + 3'-Phosphoadenylyl sulfate (R00509, EC 2.7.1.25). Catalysed by bifunctional enzyme CysN/CysC: cysN.
3) 3'-Phosphoadenylyl sulfate <=> Sulfite. Thioredoxin + 3'-Phosphoadenylyl sulfate <=> Thioredoxin disulfide + Sulfite + Adenosine 3',5'-bisphosphate (R02021, EC 1.8.4.8). Catalysed by phosphoadenosine phosphosulfate reductase: cysH (NCGM1900_4809).
4) Sulfite <=> Hydrogen sulfide. Hydrogen sulfide + 3 NADP+ + 3 H2O <=> Sulfite + 3 NADPH + 3 H+ (R00858, EC 1.8.1.2). Catalysed by sulfite reductase (NADPH) flavoprotein alpha-component: piuB (NCGM1900_2346); sulfite reductase (NADPH) hemoprotein beta-component: cysI (NCGM1900_0830), cysI (NCGM1900_4660).

Reaction sequence 8:
1) Catechol <=> cis,cis-Muconate. Catechol + Oxygen <=> cis,cis-Muconate (R00817, EC 1.13.11.1). Catalysed by catechol 1,2-dioxygenase: catA (NCGM1900_4022).
2) cis,cis-Muconate <=> (S)-5-Oxo-2,5-dihydrofuran-2-acetate (R06989, EC 5.5.1.1). Catalysed by muconate cycloisomerase: catB (NCGM1900_4020).
3) (S)-5-Oxo-2,5-dihydrofuran-2-acetate <=> 2-Oxo-2,3-dihydrofuran-5-acetate (R06990, EC 5.3.3.4). Catalysed by muconolactone D-isomerase: catC (NCGM1900_4021).
4) 2-Oxo-2,3-dihydrofuran-5-acetate <=> 3-Oxoadipate. 2-Oxo-2,3-dihydrofuran-5-acetate + H2O <=> 3-Oxoadipate (R02991, EC 3.1.1.24). Catalysed by 3-oxoadipate enol-lactonase: pcaD (NCGM1900_0222), catD (NCGM1900_0492), NCGM1900_3066.

Reaction sequence 9:
1) Nitrate <=> Nitrite. Reaction R00798 (narG, narH, nasA, narI, napA, napB), as in step 1 of reaction sequence 4.
2) Nitrite <=> Ammonia. Ammonia + 3 NAD+ + 2 H2O <=> Nitrite + 3 NADH + 3 H+ (R00787, EC 1.7.1.4). Catalysed by nitrite reductase [NAD(P)H] small subunit: nirD (NCGM1900_4783); nitrite reductase [NAD(P)H] large subunit: nirB (NCGM1900_4782). Alternatively: Ammonia + 3 NADP+ + 2 H2O <=> Nitrite + 3 NADPH + 3 H+ (R00789, EC 1.7.1.4). Catalysed by nitrite reductase [NAD(P)H] small subunit: nirD; nitrite reductase [NAD(P)H] large subunit: nirB.

Reaction sequence 10:
1) Anthranilate <=> Catechol. Anthranilate + Oxygen + NADH + H+ <=> Catechol + Ammonia + CO2 + NAD+ (R00823, EC 1.14.12.1). Catalysed by anthranilate 1,2-dioxygenase (deaminating, decarboxylating) large subunit: antA (NCGM1900_4015); anthranilate 1,2-dioxygenase (deaminating, decarboxylating) small subunit: antB (NCGM1900_4014); anthranilate 1,2-dioxygenase reductase component: antC (NCGM1900_4013). Alternatively: Anthranilate + Oxygen + NADPH + H+ <=> Catechol + Ammonia + CO2 + NADP+ (R00825, EC 1.14.12.1). Catalysed by anthranilate 1,2-dioxygenase (deaminating, decarboxylating) large subunit: antA; anthranilate 1,2-dioxygenase (deaminating, decarboxylating) small subunit: antB; anthranilate 1,2-dioxygenase reductase component: antC.

Reaction sequence 11:
1) Acetyl-CoA <=> Acetyl phosphate. Acetyl-CoA + Orthophosphate <=> CoA + Acetyl phosphate (R00230, EC 2.3.1.8). Catalysed by phosphate acetyltransferase: pta (NCGM1900_1892).
2) Acetyl phosphate <=> Acetate. ATP + Acetate <=> ADP + Acetyl phosphate (R00315, EC 2.7.2.1). Catalysed by acetate kinase: ackA (NCGM1900_1891).

Reaction sequence 12 (genes listed for only part of it):
1) CO2 + D-Ribulose 1,5-bisphosphate <=> 3-Phospho-D-glycerate. Reaction R00024. No gene is listed for this step.
2) 3-Phospho-D-glycerate <=> 3-Phospho-D-glyceroyl phosphate. ATP + 3-Phospho-D-glycerate <=> ADP + 3-Phospho-D-glyceroyl phosphate (R01512, EC 2.7.2.3). Catalysed by phosphoglycerate kinase: pgk (NCGM1900_0565).
3) 3-Phospho-D-glyceroyl phosphate <=> D-Glyceraldehyde 3-phosphate. D-Glyceraldehyde 3-phosphate + Orthophosphate + NAD+ <=> 3-Phospho-D-glyceroyl phosphate + NADH + H+ (R01061, EC 1.2.1.12). Catalysed by glyceraldehyde 3-phosphate dehydrogenase (phosphorylating): gapA (NCGM1900_3104), gapA (NCGM1900_3304).
4) D-Glyceraldehyde 3-phosphate <=> Glycerone phosphate (R01015, EC 5.3.1.1). Catalysed by triosephosphate isomerase (TIM): tpiA (NCGM1900_5481).
5) D-Glyceraldehyde 3-phosphate + Glycerone phosphate <=> D-Fructose 1,6-bisphosphate. D-Fructose 1,6-bisphosphate <=> Glycerone phosphate + D-Glyceraldehyde 3-phosphate (R01068, EC 4.1.2.13). Catalysed by fructose-bisphosphate aldolase, class II: fda (NCGM1900_0568).
6) D-Fructose 1,6-bisphosphate <=> D-Fructose 6-phosphate. D-Fructose 1,6-bisphosphate + H2O <=> D-Fructose 6-phosphate + Orthophosphate (R00762, EC 3.1.3.11). Catalysed by fructose-1,6-bisphosphatase I: fbp (NCGM1900_5867).
7) D-Fructose 6-phosphate + D-Glyceraldehyde 3-phosphate <=> D-Erythrose 4-phosphate + D-Xylulose 5-phosphate. Reaction R01067 (tktA), as in step 1 of reaction sequence 3.
8) D-Erythrose 4-phosphate + Glycerone phosphate <=> Sedoheptulose 1,7-bisphosphate. Sedoheptulose 1,7-bisphosphate <=> Glycerone phosphate + D-Erythrose 4-phosphate (R01829, EC 4.1.2.13). Catalysed by fructose-bisphosphate aldolase, class II: fda.
9) From the product of step 7: D-Erythrose 4-phosphate + D-Fructose 6-phosphate <=> Sedoheptulose 7-phosphate + D-Glyceraldehyde 3-phosphate. Reaction R08575 (tal), as in step 2 of reaction sequence 3.
10) From the product of step 8: Sedoheptulose 1,7-bisphosphate <=> Sedoheptulose 7-phosphate. Reaction R01845. No gene is listed for this step.
11) Sedoheptulose 7-phosphate + D-Glyceraldehyde 3-phosphate <=> D-Ribose 5-phosphate + D-Xylulose 5-phosphate. Reaction R01641 (tktA), as in step 3 of reaction sequence 3.
12) D-Ribose 5-phosphate <=> D-Ribulose 5-phosphate. Reaction R01056 (rpiA), as in step 5 of reaction sequence 3.
13) From the product of step 11: D-Xylulose 5-phosphate <=> D-Ribulose 5-phosphate. Reaction R01529 (rpe), as in step 4 of reaction sequence 3.
14) D-Ribulose 5-phosphate <=> D-Ribulose 1,5-bisphosphate. Reaction R01523. No gene is listed for this step.

Reaction sequence 13 (genes listed for only part of it):
1) beta-D-Glucose 6-phosphate <=> D-Glucono-1,5-lactone 6-phosphate. Reaction R02736 (zwf), as in step 1 of reaction sequence 6. Alternatively: beta-D-Glucose 6-phosphate + NAD+ <=> D-Glucono-1,5-lactone 6-phosphate + NADH + H+ (R10907, EC 1.1.1.363). Catalysed by glucose-6-phosphate 1-dehydrogenase: zwf.
2) D-Glucono-1,5-lactone 6-phosphate <=> 6-Phospho-D-gluconate. Reaction R02035 (pgl, NCGM1900_0755), as in step 2 of reaction sequence 6.
3) 6-Phospho-D-gluconate <=> D-Ribulose 5-phosphate. Reaction R01528 or R10221. No gene is listed for this step.
4) D-Ribulose 5-phosphate <=> D-Xylulose 5-phosphate. Reaction R01529 (rpe), as in step 4 of reaction sequence 3.
5) From the product of step 3: D-Ribulose 5-phosphate <=> D-Ribose 5-phosphate. Reaction R01056 (rpiA), as in step 5 of reaction sequence 3.
6) D-Ribose 5-phosphate + D-Xylulose 5-phosphate <=> Sedoheptulose 7-phosphate + D-Glyceraldehyde 3-phosphate. Reaction R01641 (tktA), as in step 3 of reaction sequence 3.
7) Sedoheptulose 7-phosphate + D-Glyceraldehyde 3-phosphate <=> D-Erythrose 4-phosphate + D-Fructose 6-phosphate. Reaction R08575 (tal), as in step 2 of reaction sequence 3.
8) D-Erythrose 4-phosphate + D-Xylulose 5-phosphate <=> D-Fructose 6-phosphate + D-Glyceraldehyde 3-phosphate. Reaction R01067 (tktA), as in step 1 of reaction sequence 3.
9) D-Fructose 6-phosphate <=> alpha-D-Glucose 6-phosphate. alpha-D-Glucose 6-phosphate <=> D-Fructose 6-phosphate (R13199, EC 5.3.1.9). Catalysed by glucose-6-phosphate isomerase: pgi (NCGM1900_5462).
10) alpha-D-Glucose 6-phosphate <=> beta-D-Glucose 6-phosphate (R02739, EC 5.1.3.15, 5.3.1.9). Catalysed by glucose-6-phosphate 1-epimerase: NCGM1900_6273; glucose-6-phosphate isomerase: pgi.

Reaction sequence 14 (genes listed for only part of it):
1) Acetyl-CoA <=> Pyruvate. Reaction R01196 or R10866. No gene is listed for this step.
2) Pyruvate <=> Phosphoenolpyruvate. ATP + Pyruvate + H2O <=> AMP + Phosphoenolpyruvate + Orthophosphate (R00199, EC 2.7.9.2). Catalysed by pyruvate, water dikinase: ppsA (NCGM1900_4793).
3) Phosphoenolpyruvate <=> Oxaloacetate. Orthophosphate + Oxaloacetate <=> H2O + Phosphoenolpyruvate + CO2 (R00345, EC 4.1.1.31). Catalysed by phosphoenolpyruvate carboxylase: ppc (NCGM1900_2589).
- Alternative to steps 2-3: Pyruvate <=> Oxaloacetate. ATP + Pyruvate + HCO3- <=> ADP + Orthophosphate + Oxaloacetate (R00344, EC 6.4.1.1). Catalysed by pyruvate carboxylase subunit A: accC (NCGM1900_6289); pyruvate carboxylase subunit B: oadA (NCGM1900_6288).
4) Oxaloacetate <=> (S)-Malate. Reaction R00342. No gene is listed for this step.
5) (S)-Malate <=> Fumarate. Reaction R01082 (fumA, fumC2, fumC), as in step 7 of reaction sequence 2.
6) Fumarate <=> Succinate. Reaction R02164 (sdhA, sdhB, sdhC, sdhD), as in step 6 of reaction sequence 2.
7) Succinate <=> Succinyl-CoA. ATP + Succinate + CoA <=> ADP + Orthophosphate + Succinyl-CoA (R00405, EC 6.2.1.5). Catalysed by succinyl-CoA synthetase alpha subunit: sucD (NCGM1900_4986); succinyl-CoA synthetase beta subunit: sucC (NCGM1900_4987).
8) Succinyl-CoA <=> 2-Oxoglutarate. Reaction R01197. No gene is listed for this step.
9) 2-Oxoglutarate <=> Isocitrate. Isocitrate + NADP+ <=> 2-Oxoglutarate + CO2 + NADPH + H+ (R00267, EC 1.1.1.42). Catalysed by isocitrate dehydrogenase: idh (NCGM1900_3889), icd (NCGM1900_3890).
10) Isocitrate <=> cis-Aconitate. Isocitrate <=> cis-Aconitate + H2O (R01900, EC 4.2.1.3). Catalysed by aconitate hydratase: acnA; aconitate hydratase 2 / 2-methylisocitrate dehydratase: acnB.
11) cis-Aconitate <=> Citrate. Citrate <=> cis-Aconitate + H2O (R01325, EC 4.2.1.3). Catalysed by aconitate hydratase: acnA; aconitate hydratase 2 / 2-methylisocitrate dehydratase: acnB.
12) Citrate <=> (3S)-Citryl-CoA. Reaction R01322. No gene is listed for this step.
13) (3S)-Citryl-CoA <=> Oxaloacetate + Acetyl-CoA. Reaction R00354. No gene is listed for this step.

Reaction sequence 15 (genes listed for only part of it):
1) Glycine <=> L-Serine. 5,10-Methylenetetrahydrofolate + Glycine + H2O <=> Tetrahydrofolate + L-Serine (R00945, EC 2.1.2.1). Catalysed by glycine hydroxymethyltransferase: glyA (NCGM1900_2444), glyA2 (NCGM1900_4084), glyA2 (NCGM1900_6266).
2) L-Serine <=> Hydroxypyruvate. Reaction R00588. No gene is listed for this step.
3) Hydroxypyruvate <=> D-Glycerate. D-Glycerate + NAD+ <=> Hydroxypyruvate + NADH + H+ (R01388, EC 1.1.1.29, 1.1.1.81). Catalysed by glycerate dehydrogenase: hprA (NCGM1900_2472); glyoxylate/hydroxypyruvate/2-ketogluconate reductase: NCGM1900_1076.
4) D-Glycerate <=> 2-Phospho-D-glycerate. D-Glycerate + ATP <=> 2-Phospho-D-glycerate + ADP (R08572, EC 2.7.1.165). Catalysed by glycerate 2-kinase: NCGM1900_1557, NCGM1900_3703; glycerate 2-kinase: ttuD (NCGM1900_5085).
5) 2-Phospho-D-glycerate <=> Phosphoenolpyruvate. 2-Phospho-D-glycerate <=> Phosphoenolpyruvate + H2O (R00658, EC 4.2.1.11). Catalysed by enolase 1/2/3: eno (NCGM1900_2641).
6) Phosphoenolpyruvate <=> Oxaloacetate. Reaction R00345 (ppc), as in step 3 of reaction sequence 14.
7) Oxaloacetate <=> (S)-Malate. Reaction R00342. No gene is listed for this step.
8) (S)-Malate <=> L-Malyl-CoA. Reaction R01256. No gene is listed for this step.
9) L-Malyl-CoA <=> Glyoxylate. Reaction R00473. No gene is listed for this step.
10) Glyoxylate <=> Glycine. Reaction R00588. No gene is listed for this step.

Reaction sequence 16 (genes listed for only part of it):
1) L-Aspartate <=> 4-Phospho-L-aspartate. ATP + L-Aspartate <=> ADP + 4-Phospho-L-aspartate (R00480, EC 2.7.2.4). Catalysed by aspartate kinase: lysC (NCGM1900_1818).
2) 4-Phospho-L-aspartate <=> L-Aspartate 4-semialdehyde. L-Aspartate 4-semialdehyde + Orthophosphate + NADP+ <=> 4-Phospho-L-aspartate + NADPH + H+ (R02291, EC 1.2.1.11). Catalysed by aspartate-semialdehyde dehydrogenase: asd (NCGM1900_3182).
3) L-Aspartate 4-semialdehyde <=> L-2,4-Diaminobutanoate. L-Glutamate + L-Aspartate 4-semialdehyde <=> 2-Oxoglutarate + L-2,4-Diaminobutanoate (R06977, EC 2.6.1.76). Catalysed by diaminobutyrate-2-oxoglutarate transaminase: pvdH (NCGM1900_4117).
4) L-2,4-Diaminobutanoate <=> N(gamma)-Acetyldiaminobutyrate. Reaction R06978. No gene is listed for this step.
5) N(gamma)-Acetyldiaminobutyrate <=> Ectoine. Reaction R06979. No gene is listed for this step.

Reaction sequence 17 (genes listed for only part of it):
1) S,S-Dimethyl-beta-propiothetin <=> 3-(Methylthio)propanoate. Reaction R10333. No gene is listed for this step.
2) 3-(Methylthio)propanoate <=> 3-(Methylthio)propanoyl-CoA. ATP + 3-(Methylthio)propanoate + CoA <=> AMP + Diphosphate + 3-(Methylthio)propanoyl-CoA (R10820, EC 6.2.1.44). Catalysed by 3-(methylthio)propionyl---CoA ligase: NCGM1900_0761.
3) 3-(Methylthio)propanoyl-CoA <=> 3-(Methylthio)acryloyl-CoA. 3-(Methylthio)propanoyl-CoA + Acceptor <=> 3-(Methylthio)acryloyl-CoA + Reduced acceptor (R11130, EC 1.3.99.41). Catalysed by 3-(methylsulfanyl)propanoyl-CoA dehydrogenase: NCGM1900_0518, NCGM1900_0519, NCGM1900_0520, NCGM1900_0760, NCGM1900_5290, NCGM1900_5980.
4) 3-(Methylthio)acryloyl-CoA <=> Methanethiol + Acetaldehyde. Reaction R10936. No gene is listed for this step.

Further reactions:
- Acetyl-CoA <=> Malonyl-CoA. ATP + Acetyl-CoA + HCO3- <=> ADP + Orthophosphate + Malonyl-CoA (R00742, EC 6.4.1.2). Catalysed by acetyl-CoA carboxylase, biotin carboxylase subunit: accC (NCGM1900_0506), accC (NCGM1900_5587); acetyl-CoA carboxylase carboxyl transferase subunit alpha: accA (NCGM1900_2637); acetyl-CoA carboxylase carboxyl transferase subunit beta: accD (NCGM1900_3187); acetyl-CoA carboxylase biotin carboxyl carrier protein: NCGM1900_0505, accB (NCGM1900_5586).
- 3-Hydroxypropionyl-CoA <=> Propenoyl-CoA. 3-Hydroxypropionyl-CoA <=> Propenoyl-CoA + H2O (R03045, EC 4.2.1.17). Catalysed by enoyl-CoA hydratase: fadB (NCGM1900_2687), NCGM1900_4945; 3-hydroxyacyl-CoA dehydrogenase / enoyl-CoA hydratase / 3-hydroxybutyryl-CoA epimerase: fadB (NCGM1900_4828); 3-hydroxyacyl-CoA dehydrogenase / enoyl-CoA hydratase / 3-hydroxybutyryl-CoA epimerase / enoyl-CoA isomerase: fadB (NCGM1900_3291).
- Propenoyl-CoA <=> Propanoyl-CoA. Propanoyl-CoA + NADP+ <=> Propenoyl-CoA + NADPH + H+ (R00919, EC 1.3.1.-). Catalysed by acrylyl-CoA reductase (NADPH): yhfP (NCGM1900_4665).
- Crotonoyl-CoA <=> (S)-3-Hydroxybutanoyl-CoA. (S)-3-Hydroxybutanoyl-CoA <=> Crotonoyl-CoA + H2O (R03026, EC 4.2.1.17). Catalysed by enoyl-CoA hydratase: fadB, NCGM1900_4945; 3-hydroxyacyl-CoA dehydrogenase / enoyl-CoA hydratase / 3-hydroxybutyryl-CoA epimerase: fadB; 3-hydroxyacyl-CoA dehydrogenase / enoyl-CoA hydratase / 3-hydroxybutyryl-CoA epimerase / enoyl-CoA isomerase: fadB.

Name of this pathway: Microbial metabolism in diverse environments - Pseudomonas aeruginosa NCGM 1900
KEGG pathway paeb01120
Class: Pathway map
